Metabolite Repair in an organism or community that the file does not name
Subsystem of Mergem of iABA974 (mergem v1.1.0) (AzizBenA/iABA974_SoF1_GEM), a genome-scale metabolic model of an organism or community that the file does not name. It holds 6 reactions and 1 gene.
The model file names no subsystems; reactions are grouped by the subsystem or pathway that their identifiers have in BiGG, VMH, KEGG or MetaCyc, so a group may be only a fragment of its pathway.

1. NADH hydratase
   H2O + NADH -> (R)-NADHX  (cytosol)
   Genes: none (spontaneous)

2. NADHX epimerase
   Adenosine 5'-(3-{5-[(2S)-5-carbamoyl-2-hydroxy-3,4-dihydropyridin-1-yl]-5-deoxy-?-D-ribofuranosyl} dihydrogen diphosphate) <-> (R)-NADHX  (cytosol)
   Genes: AAFOLC_16625

3. NADHX dehydratase
   ADP + Adenosine 5'-(3-{5-[(2S)-5-carbamoyl-2-hydroxy-3,4-dihydropyridin-1-yl]-5-deoxy-?-D-ribofuranosyl} dihydrogen diphosphate) -> AMP + H+ + NADH + Phosphate  (cytosol)
   Genes: AAFOLC_16625

4. NADPH hydratase
   H2O + NADPH -> (R)-NADPHX  (cytosol)
   Genes: none (spontaneous)

5. NADPHX epimerase
   (R)-NADPHX <-> (S)-NADPHX  (cytosol)
   Genes: AAFOLC_16625

6. NADPHX dehydratase
   ADP + (S)-NADPHX -> AMP + H+ + NADPH + Phosphate  (cytosol)
   Genes: AAFOLC_16625